Ribosome - Clostridioides difficile CD196
KEGG pathway cdc03010
Organism: Clostridioides difficile CD196 (Prokaryotes > Bacteria > Clostridia > Clostridioides)
The steps and any description are KEGG's general ones. This genome's genes are matched to them by orthology.
Class: Genetic Information Processing > Translation

## Genes
- CD196_0859: putative 30S ribosomal protein S1 [K02945]
- rpsB (CD196_2004): 30S ribosomal protein S2 [K02967]
- rpsC (CD196_0085): 30S ribosomal protein S3 [K02982]
- rpsD (CD196_0107): 30S ribosomal protein S4 [K02986]
- rpsE (CD196_0096): 30S ribosomal protein S5 [K02988]
- rpsF (CD196_3477): 30S ribosomal protein S6 [K02990]
- rpsG (CD196_0075): 30S ribosomal protein S7 [K02992]
- rpsH (CD196_0093): 30S ribosomal protein S8 [K02994]
- rpsI (CD196_0115): 30S ribosomal protein S9 [K02996]
- rpsJ (CD196_0078): 30S ribosomal protein S10 [K02946]
- rpsK (CD196_0106): 30S ribosomal protein S11 [K02948]
- rpsL (CD196_0074): 30S ribosomal protein S12 [K02950]
- rpsM (CD196_0105): 30S ribosomal protein S13 [K02952]
- rpsN (CD196_0092): 30S ribosomal protein S14 [K02954]
- rpsO (CD196_1179): 30S ribosomal protein S15 [K02956]
- rpsP (CD196_1115): 30S ribosomal protein S16 [K02959]
- rpsQ (CD196_0088): 30S ribosomal protein S17 [K02961]
- rpsR (CD196_3475): 30S ribosomal protein S18 [K02963]
- rpsS (CD196_0083): 30S ribosomal protein S19 [K02965]
- rpsT (CD196_2319): 30S ribosomal protein S20 [K02968]
- rpsU (CD196_2292): 30S ribosomal protein S21 [K02970]
- rplA (CD196_0068): 50S ribosomal protein L1 [K02863]
- rplB (CD196_0082): 50S ribosomal protein L2 [K02886]
- rplC (CD196_0079): 50S ribosomal protein L3 [K02906]
- rplD (CD196_0080): 50S ribosomal protein L4 [K02926]
- rplE (CD196_0091): 50S ribosomal protein L5 [K02931]
- rplF (CD196_0094): 50S ribosomal protein L6 [K02933]
- rplL (CD196_0070): 50S ribosomal protein L7/L12 [K02935]
- rplI (CD196_3471): 50S ribosomal protein L9 [K02939]
- rplJ (CD196_0069): 50S ribosomal protein L10 [K02864]
- rplK (CD196_0067): 50S ribosomal protein L11 [K02867]
- CD196_0114: 50S ribosomal protein L13 [K02871]
- rplN (CD196_0089): 50S ribosomal protein L14 [K02874]
- rplO (CD196_0098): 50S ribosomal protein L15 [K02876]
- rplP (CD196_0086): 50S ribosomal protein L16 [K02878]
- rplQ (CD196_0109): 50S ribosomal protein L17 [K02879]
- rplR (CD196_0095): 50S ribosomal protein L18 [K02881]
- rplS (CD196_1119): 50S ribosomal protein L19 [K02884]
- rplT (CD196_0631): 50S ribosomal protein L20 [K02887]
- rplU (CD196_1020): 50S ribosomal protein L21 [K02888]
- rplV (CD196_0084): 50S ribosomal protein L22 [K02890]
- rplW (CD196_0081): 50S ribosomal protein L23 [K02892]
- rplX (CD196_0090): 50S ribosomal protein L24 [K02895]
- rpmA (CD196_1022): 50S ribosomal protein L27 [K02899]
- rpmB (CD196_2401): 50S ribosomal protein L28 [K02902]
- rpmC (CD196_0087): 50S ribosomal protein L29 [K02904]
- rpmD (CD196_0097): 50S ribosomal protein L30 [K02907]
- rpmE (CD196_3277): 50S ribosomal protein L31 [K02909]
- rpmF (CD196_1036): 50S ribosomal protein L32 [K02911]
- rpmG (CD196_0064): 50S ribosomal protein L33 [K02913]
- rpmH (CD196_3495): 50S ribosomal protein L34 [K02914]
- rpmI (CD196_0630): 50S ribosomal protein L35 [K02916]
- rpmJ (CD196_0104): 50S ribosomal protein L36 [K02919]
- 16S_rRNA-1: 16S ribosomal RNA [K01977]
- 16S_rRNA-5: 16S ribosomal RNA [K01977]
- 16S_rRNA-10: 16S ribosomal RNA [K01977]
- 16S_rRNA-8: 16S ribosomal RNA [K01977]
- 16S_rRNA-9: 16S ribosomal RNA [K01977]
- 16S_rRNA-6: 16S ribosomal RNA [K01977]
- 16S_rRNA-7: 16S ribosomal RNA [K01977]
- 16S_rRNA-3: 16S ribosomal RNA [K01977]
- 16S_rRNA-4: 16S ribosomal RNA [K01977]
- 23S_rRNA-1: 23S ribosomal RNA [K01980]
- 23S_rRNA-2: 23S ribosomal RNA [K01980]
- 23s_rRNA: 23s rRNA [K01980]
- 23S_rRNA-5: 23S ribosomal RNA [K01980]
- 23S_rRNA-8: 23S ribosomal RNA [K01980]
- 23S_rRNA-7: 23S ribosomal RNA [K01980]
- 23S_rRNA-9: 23S ribosomal RNA [K01980]
- 23S_rRNA-6: 23S ribosomal RNA [K01980]
- 23S_rRNA-4: 23S ribosomal RNA [K01980]
- 23S_rRNA-3: 23S ribosomal RNA [K01980]
- 5S_rRNA-2: 5S ribosomal RNA [K01985]
- 5S_rRNA-7: 5S ribosomal RNA [K01985]
- 5S_rRNA-1: 5S ribosomal RNA [K01985]
- 5s_rRNA: 5s rRNA [K01985]
- 5S_rRNA-8: 5S ribosomal RNA [K01985]
- 5S_rRNA-5: 5S ribosomal RNA [K01985]
- 5S_rRNA-4: 5S ribosomal RNA [K01985]
- 5S_rRNA-6: 5S ribosomal RNA [K01985]
- 5S_rRNA-3: 5S ribosomal RNA [K01985]
